Organism: Mus musculus
Category: Metabolite Pathway / Metabolic
Propagated by homology from PW043802

Reactions among these elements
1. Dihydroxyacetone phosphate + NADH => Glycerol 3-phosphate + NAD; enzyme: Glycerol-3-phosphate dehydrogenase [NAD(+)], cytoplasmic (Gpd1)
2. Isotetracosanoyl-CoA + Glycerol 3-phosphate => Coenzyme A + LysoPA(i-24:0/0:0); enzyme: Glycerol-3-phosphate acyltransferase (Gpam)
3. LysoPA(i-24:0/0:0) + Anteisoheptadecanoyl-CoA => Coenzyme A + PA(i-24:0/a-17:0); enzyme: 1-Acyl-sn-glycerol-3-phosphate acyltransferase (Agpat2)
4. PA(i-24:0/a-17:0) + Water => DG(i-24:0/a-17:0/0:0) + Phosphate; enzyme: Phosphatidate phosphatase (Lpin1)
5. DG(i-24:0/a-17:0/0:0) + Anteisotridecanoyl-CoA => TG(i-24:0/a-17:0/a-13:0) + Coenzyme A; enzyme: Diacylglycerol O-acyltransferase

Proteins
Glycerol-3-phosphate dehydrogenase [NAD(+)], cytoplasmic (Gpd1, P13707)

Metabolites
Anteisoheptadecanoyl-CoA; Anteisotridecanoyl-CoA; Coenzyme A; DG(i-24:0/a-17:0/0:0); Dihydroxyacetone phosphate; Glycerol 3-phosphate; Hydrogen Ion; Isotetracosanoyl-CoA; LysoPA(i-24:0/0:0); NAD; NADH; PA(i-24:0/a-17:0); Phosphate; TG(i-24:0/a-17:0/a-13:0); Water

Description
A triglyceride (TG, triacylglycerol, TAG, or triacylglyceride) is an ester derived from glycerol and three fatty acids. Triglycerides are the main constituents of body fat in humans and other animals, as well as vegetable fat. They are also present in the blood to enable the bidirectional transference of adipose fat and blood glucose from the liver, and are a major component of human skin oils. (Wikipedia) De novo biosynthesis of triglycerides is also known as the phosphatidic acid pathway, and it is mainly associated with the liver and adipose tissue. All membrane-localized enzymes are coloured dark green in the image. First, dihydroxyacetone phosphate (or glycerone phosphate) from glycolysis is used by the cytosolic enzyme glycerol-3-phosphate dehydrogenase [NAD(+)] to synthesize sn-glycerol 3-phosphate. Second, the mitochondrial outer membrane enzyme glycerol-3-phosphate acyltransferase esterifies an acyl-group to the sn-1 position of sn-glycerol 3-phosphate to form 1-acyl-sn-glycerol 3-phosphate (lysophosphatidic acid or LPA). The next three steps are localized to the endoplasmic reticulum membrane. The enzyme 1-acyl-sn-glycerol-3-phosphate acyltransferase converts LPA into phosphatidic acid (1,2-diacyl-sn-glycerol 3-phosphate) by esterifying an acyl-group to the sn-2 position of the glycerol backbone. Next, magnesium-dependent phosphatidate phosphatase catalyzes the conversion of phosphatidic acid into diacylglycerol. Last, the enzyme diacylglycerol O-acyltransferase synthesizes triacylglycerol from diacylglycerol and a fatty acyl-CoA.

References
PMID 3027100, PMID 3755721, PMID 3015943, PMID 1721057, PMID 16682971, PMID 16141072, PMID 9299423, PMID 14656967, PMID 15367102, PMID 11792863, PMID 11138012, PMID 9789033

Pathway: De Novo Triacylglycerol Biosynthesis TG(i-24:0/a-17:0/a-13:0) (SMP0149759, PW151428)